AGORA2 Helicobacter pylori GAM115Ai: Fatty acid synthesis
Organism: Helicobacter pylori GAM115Ai
99 reactions and 6 genes.
Reactions are grouped by the subsystem they have in other AGORA2 strains.

reaction | equation | compartment | EC | gene rule | PMID
2-methylpropionyl-ACPmalonyl-[acyl-carrier-protein] C-acyltransferase (decarboxylating) | 2-methylpropionyl-ACP,isobutyryl-ACP + H+ + Malonyl-[acyl-carrier protein] → 4-methyl-3-oxo-pentanoyl-ACP + acyl carrier protein + CO2 | cytoplasm | 2.3.1.41 | HMPREF1397_RS09555 and HMPREF1397_RS07450 | -
4-methyl-3-oxo-pentanoyl-ACPNADP+ oxidoreductase | 4-methyl-3-oxo-pentanoyl-ACP + H+ + NADPH ⇌ 4-methyl-3-hydroxy-pentanoyl-ACP + NADP+ | cytoplasm | 1.1.1.100 | HMPREF1397_RS07460 or HMPREF1397_RS02710 | -
3-methylbutanoyl-ACPmalonyl-[acyl-carrier-protein] C-acyltransferase (decarboxylating) | 3-methylbutanoyl-ACP,isovaleryl-ACP + H+ + Malonyl-[acyl-carrier protein] → 5-methyl-3-oxo-hexanoyl-ACP + acyl carrier protein + CO2 | cytoplasm | 2.3.1.41 | HMPREF1397_RS07450 and HMPREF1397_RS09555 | -
5-methyl-3-oxo-hexanoyl-ACPNADP+ oxidoreductase | 5-methyl-3-oxo-hexanoyl-ACP + H+ + NADPH ⇌ 5-methyl-3-hydroxy-hexanoyl-ACP + NADP+ | cytoplasm | 1.1.1.100 | HMPREF1397_RS07460 or HMPREF1397_RS02710 | -
5-methyl-3-hydroxy-hexanoyl-ACP hydro-lyase | 5-methyl-3-hydroxy-hexanoyl-ACP → 5-methyl-trans-hex-2-enoyl-ACP + H2O | cytoplasm | 4.2.1.59 | - | -
5-methyl-trans-hex-2-enoyl-ACPNAD+ oxidoreductase (A-specific) | 5-methyl-trans-hex-2-enoyl-ACP + H+ + NADH → 5-methyl-hexanoyl-ACP + NAD+ | cytoplasm | 1.3.1.9 | HMPREF1397_RS10530 | -
5-methyl-hexanoyl-ACPmalonyl-[acyl-carrier-protein] C-acyltransferase (decarboxylating) | 5-methyl-hexanoyl-ACP + H+ + Malonyl-[acyl-carrier protein] → 7-methyl-3-oxo-octanoyl-ACP + acyl carrier protein + CO2 | cytoplasm | 2.3.1.41 | HMPREF1397_RS07450 and HMPREF1397_RS09555 | -
7-methyl-3-oxo-octanoyl-ACPNADP+ oxidoreductase | 7-methyl-3-oxo-octanoyl-ACP + H+ + NADPH ⇌ 7-methyl-3-hydroxy-octanoyl-ACP + NADP+ | cytoplasm | 1.1.1.100 | HMPREF1397_RS02710 or HMPREF1397_RS07460 | -
7-methyl-3-hydroxy-octanoyl-ACP hydro-lyase | 7-methyl-3-hydroxy-octanoyl-ACP → 7-methyl-trans-oct-2-enoyl-ACP + H2O | cytoplasm | 4.2.1.59 | - | -
7-methyl-trans-oct-2-enoyl-ACPNAD+ oxidoreductase (A-specific) | 7-methyl-trans-oct-2-enoyl-ACP + H+ + NADH → 7-methyl-octanoyl-ACP + NAD+ | cytoplasm | 1.3.1.9 | HMPREF1397_RS10530 | -
7-methyl-octanoyl-ACPmalonyl-[acyl-carrier-protein] C-acyltransferase (decarboxylating) | 7-methyl-octanoyl-ACP + H+ + Malonyl-[acyl-carrier protein] → 9-methyl-3-oxo-decanoyl-ACP + acyl carrier protein + CO2 | cytoplasm | 2.3.1.41 | HMPREF1397_RS07450 and HMPREF1397_RS09555 | -
9-methyl-3-oxo-decanoyl-ACPNADP+ oxidoreductase | 9-methyl-3-oxo-decanoyl-ACP + H+ + NADPH ⇌ 9-methyl-3-hydroxy-decanoyl-ACP + NADP+ | cytoplasm | 1.1.1.100 | HMPREF1397_RS02710 or HMPREF1397_RS07460 | -
9-methyl-3-hydroxy-decanoyl-ACP hydro-lyase | 9-methyl-3-hydroxy-decanoyl-ACP → 9-methyl-trans-dec-2-enoyl-ACP + H2O | cytoplasm | 4.2.1.59 | - | -
9-methyl-trans-dec-2-enoyl-ACPNAD+ oxidoreductase (A-specific) | 9-methyl-trans-dec-2-enoyl-ACP + H+ + NADH → 9-methyl-decanoyl-ACP + NAD+ | cytoplasm | 1.3.1.9 | HMPREF1397_RS10530 | -
9-methyl-decanoyl-ACPmalonyl-[acyl-carrier-protein] C-acyltransferase (decarboxylating) | 9-methyl-decanoyl-ACP + H+ + Malonyl-[acyl-carrier protein] → 11-methyl-3-oxo-dodecanoyl-ACP + acyl carrier protein + CO2 | cytoplasm | 2.3.1.41 | HMPREF1397_RS09555 and HMPREF1397_RS07450 | -
11-methyl-3-oxo-dodecanoyl-ACPNADP+ oxidoreductase | 11-methyl-3-oxo-dodecanoyl-ACP + H+ + NADPH ⇌ 11-methyl-3-hydroxy-dodecanoyl-ACP + NADP+ | cytoplasm | 1.1.1.100 | HMPREF1397_RS07460 or HMPREF1397_RS02710 | -
11-methyl-3-hydroxy-dodecanoyl-ACP hydro-lyase | 11-methyl-3-hydroxy-dodecanoyl-ACP → 11-methyl-trans-dodec-2-enoyl-ACP + H2O | cytoplasm | 4.2.1.59 | - | -
11-methyl-trans-dodec-2-enoyl-ACPNAD+ oxidoreductase (A-specific) | 11-methyl-trans-dodec-2-enoyl-ACP + H+ + NADH → 11-methyl-dodecanoyl-ACP + NAD+ | cytoplasm | 1.3.1.9 | HMPREF1397_RS10530 | -
11-methyl-dodecanoyl-ACPmalonyl-[acyl-carrier-protein] C-acyltransferase (decarboxylating) | 11-methyl-dodecanoyl-ACP + H+ + Malonyl-[acyl-carrier protein] → 13-methyl-3-oxo-tetra-decanoyl-ACP + acyl carrier protein + CO2 | cytoplasm | 2.3.1.41 | HMPREF1397_RS07450 and HMPREF1397_RS09555 | -
13-methyl-3-oxo-tetra-decanoyl-ACPNADP+ oxidoreductase | 13-methyl-3-oxo-tetra-decanoyl-ACP + H+ + NADPH ⇌ 13-methyl-3-hydroxy-tetra-decanoyl-ACP + NADP+ | cytoplasm | 1.1.1.100 | HMPREF1397_RS07460 or HMPREF1397_RS02710 | -
13-methyl-3-hydroxy-tetra-decanoyl-ACP hydro-lyase | 13-methyl-3-hydroxy-tetra-decanoyl-ACP → 13-methyl-trans-tetra-dec-2-enoyl-ACP + H2O | cytoplasm | 4.2.1.59 | - | -
13-methyl-trans-tetra-dec-2-enoyl-ACPNAD+ oxidoreductase (A-specific) | 13-methyl-trans-tetra-dec-2-enoyl-ACP + H+ + NADH → 13-methyl-tetra-decanoyl-ACP + NAD+ | cytoplasm | 1.3.1.9 | HMPREF1397_RS10530 | -
13-methyl-tetra-decanoyl-ACPmalonyl-[acyl-carrier-protein] C-acyltransferase (decarboxylating) | 13-methyl-tetra-decanoyl-ACP + H+ + Malonyl-[acyl-carrier protein] → 15-methyl-3-oxo-hexa-decanoyl-ACP + acyl carrier protein + CO2 | cytoplasm | 2.3.1.41 | HMPREF1397_RS09555 and HMPREF1397_RS07450 | -
15-methyl-3-oxo-hexa-decanoyl-ACPNADP+ oxidoreductase | 15-methyl-3-oxo-hexa-decanoyl-ACP + H+ + NADPH ⇌ 15-methyl-3-hydroxy-hexa-decanoyl-ACP + NADP+ | cytoplasm | 1.1.1.100 | HMPREF1397_RS02710 or HMPREF1397_RS07460 | -
15-methyl-3-hydroxy-hexa-decanoyl-ACP hydro-lyase | 15-methyl-3-hydroxy-hexa-decanoyl-ACP → 15-methyl-trans-hexa-dec-2-enoyl-ACP + H2O | cytoplasm | 4.2.1.59 | - | -
15-methyl-trans-hexa-dec-2-enoyl-ACPNAD+ oxidoreductase (A-specific) | 15-methyl-trans-hexa-dec-2-enoyl-ACP + H+ + NADH → 15-methyl-hexa-decanoyl-ACP + NAD+ | cytoplasm | 1.3.1.9 | HMPREF1397_RS10530 | -
4-methyl-3-oxo-hexanoyl-ACPmalonyl-[acyl-carrier-protein] C-acyltransferase (decarboxylating) | 2-methylbutanoyl-ACP,2-methylbutyryl-ACP + H+ + Malonyl-[acyl-carrier protein] → 4-methyl-3-oxo-hexanoyl-ACP + acyl carrier protein + CO2 | cytoplasm | 2.3.1.41 | HMPREF1397_RS09555 and HMPREF1397_RS07450 | -
4-methyl-3-oxo-hexanoyl-ACPNADP+ oxidoreductase | 4-methyl-3-oxo-hexanoyl-ACP + H+ + NADPH ⇌ 4-methyl-3-hydroxy-hexanoyl-ACP + NADP+ | cytoplasm | 1.1.1.100 | HMPREF1397_RS02710 or HMPREF1397_RS07460 | -
4-methyl-3-hydroxy-hexanoyl-ACP hydro-lyase | 4-methyl-3-hydroxy-hexanoyl-ACP → 4-methyl-trans-hex-2-enoyl-ACP + H2O | cytoplasm | 4.2.1.59 | - | -
4-methyl-trans-hex-2-enoyl-ACPNAD+ oxidoreductase (A-specific) | 4-methyl-trans-hex-2-enoyl-ACP + H+ + NADH → 4-methyl-hexanoyl-ACP + NAD+ | cytoplasm | 1.3.1.9 | HMPREF1397_RS10530 | -
4-methyl-hexanoyl-ACPmalonyl-[acyl-carrier-protein] C-acyltransferase (decarboxylating) | 4-methyl-hexanoyl-ACP + H+ + Malonyl-[acyl-carrier protein] → 6-methyl-3-oxo-octanoyl-ACP + acyl carrier protein + CO2 | cytoplasm | 2.3.1.41 | HMPREF1397_RS09555 and HMPREF1397_RS07450 | -
6-methyl-3-oxo-octanoyl-ACPNADP+ oxidoreductase | 6-methyl-3-oxo-octanoyl-ACP + H+ + NADPH ⇌ 6-methyl-3-hydroxy-octanoyl-ACP + NADP+ | cytoplasm | 1.1.1.100 | HMPREF1397_RS07460 or HMPREF1397_RS02710 | -
6-methyl-3-hydroxy-octanoyl-ACP hydro-lyase | 6-methyl-3-hydroxy-octanoyl-ACP → 6-methyl-trans-oct-2-enoyl-ACP + H2O | cytoplasm | 4.2.1.59 | - | -
6-methyl-trans-oct-2-enoyl-ACPNAD+ oxidoreductase (A-specific) | 6-methyl-trans-oct-2-enoyl-ACP + H+ + NADH → 6-methyl-octanoyl-ACP + NAD+ | cytoplasm | 1.3.1.9 | HMPREF1397_RS10530 | -
6-methyl-octanoyl-ACPmalonyl-[acyl-carrier-protein] C-acyltransferase (decarboxylating) | 6-methyl-octanoyl-ACP + H+ + Malonyl-[acyl-carrier protein] → 8-methyl-3-oxo-decanoyl-ACP + acyl carrier protein + CO2 | cytoplasm | 2.3.1.41 | HMPREF1397_RS07450 and HMPREF1397_RS09555 | -
8-methyl-3-oxo-decanoyl-ACPNADP+ oxidoreductase | 8-methyl-3-oxo-decanoyl-ACP + H+ + NADPH ⇌ 8-methyl-3-hydroxy-decanoyl-ACP + NADP+ | cytoplasm | 1.1.1.100 | HMPREF1397_RS07460 or HMPREF1397_RS02710 | -
8-methyl-3-hydroxy-decanoyl-ACP hydro-lyase | 8-methyl-3-hydroxy-decanoyl-ACP → 8-methyl-trans-dec-2-enoyl-ACP + H2O | cytoplasm | 4.2.1.59 | - | -
8-methyl-trans-dec-2-enoyl-ACPNAD+ oxidoreductase (A-specific) | 8-methyl-trans-dec-2-enoyl-ACP + H+ + NADH → 8-methyl-decanoyl-ACP + NAD+ | cytoplasm | 1.3.1.9 | HMPREF1397_RS10530 | -
8-methyl-decanoyl-ACPmalonyl-[acyl-carrier-protein] C-acyltransferase (decarboxylating) | 8-methyl-decanoyl-ACP + H+ + Malonyl-[acyl-carrier protein] → 10-methyl-3-oxo-dodecanoyl-ACP + acyl carrier protein + CO2 | cytoplasm | 2.3.1.41 | HMPREF1397_RS09555 and HMPREF1397_RS07450 | -
10-methyl-3-oxo-dodecanoyl-ACPNADP+ oxidoreductase | 10-methyl-3-oxo-dodecanoyl-ACP + H+ + NADPH ⇌ 10-methyl-3-hydroxy-dodecanoyl-ACP + NADP+ | cytoplasm | 1.1.1.100 | HMPREF1397_RS02710 or HMPREF1397_RS07460 | -
10-methyl-3-hydroxy-dodecanoyl-ACP hydro-lyase | 10-methyl-3-hydroxy-dodecanoyl-ACP → 10-methyl-trans-dodec-2-enoyl-ACP + H2O | cytoplasm | 4.2.1.59 | - | -
10-methyl-trans-dodec-2-enoyl-ACPNAD+ oxidoreductase (A-specific) | 10-methyl-trans-dodec-2-enoyl-ACP + H+ + NADH → 10-methyl-dodecanoyl-ACP + NAD+ | cytoplasm | 1.3.1.9 | HMPREF1397_RS10530 | -
10-methyl-dodecanoyl-ACPmalonyl-[acyl-carrier-protein] C-acyltransferase (decarboxylating) | 10-methyl-dodecanoyl-ACP + H+ + Malonyl-[acyl-carrier protein] → 12-methyl-3-oxo-tetra-decanoyl-ACP + acyl carrier protein + CO2 | cytoplasm | 2.3.1.41 | HMPREF1397_RS09555 and HMPREF1397_RS07450 | -
12-methyl-3-oxo-tetra-decanoyl-ACPNADP+ oxidoreductase | 12-methyl-3-oxo-tetra-decanoyl-ACP + H+ + NADPH ⇌ 12-methyl-3-hydroxy-tetra-decanoyl-ACP + NADP+ | cytoplasm | 1.1.1.100 | HMPREF1397_RS02710 or HMPREF1397_RS07460 | -
12-methyl-3-hydroxy-tetra-decanoyl-ACP hydro-lyase | 12-methyl-3-hydroxy-tetra-decanoyl-ACP → 12-methyl-trans-tetra-dec-2-enoyl-ACP + H2O | cytoplasm | 4.2.1.59 | - | -
12-methyl-trans-tetra-dec-2-enoyl-ACPNAD+ oxidoreductase (A-specific) | 12-methyl-trans-tetra-dec-2-enoyl-ACP + H+ + NADH → 12-methyl-tetra-decanoyl-ACP + NAD+ | cytoplasm | 1.3.1.9 | HMPREF1397_RS10530 | -
12-methyl-tetra-decanoyl-ACPmalonyl-[acyl-carrier-protein] C-acyltransferase (decarboxylating) | 12-methyl-tetra-decanoyl-ACP + H+ + Malonyl-[acyl-carrier protein] → 14-methyl-3-oxo-hexa-decanoyl-ACP + acyl carrier protein + CO2 | cytoplasm | 2.3.1.41 | HMPREF1397_RS07450 and HMPREF1397_RS09555 | -
14-methyl-3-oxo-hexa-decanoyl-ACPNADP+ oxidoreductase | 14-methyl-3-oxo-hexa-decanoyl-ACP + H+ + NADPH ⇌ 14-methyl-3-hydroxy-hexa-decanoyl-ACP + NADP+ | cytoplasm | 1.1.1.100 | HMPREF1397_RS07460 or HMPREF1397_RS02710 | -
14-methyl-3-hydroxy-hexa-decanoyl-ACP hydro-lyase | 14-methyl-3-hydroxy-hexa-decanoyl-ACP → 14-methyl-trans-hexa-dec-2-enoyl-ACP + H2O | cytoplasm | 4.2.1.59 | - | -
14-methyl-trans-hexa-dec-2-enoyl-ACPNAD+ oxidoreductase (A-specific) | 14-methyl-trans-hexa-dec-2-enoyl-ACP + H+ + NADH → 14-methyl-hexa-decanoyl-ACP + NAD+ | cytoplasm | 1.3.1.9 | HMPREF1397_RS10530 | -
10-methyl-trans-undec-2-enoyl-ACPNAD+ oxidoreductase (A-specific) | 10-methyl-trans-undec-2-enoyl-ACP + H+ + NADH → 10-methyl-undecanoyl-ACP + NAD+ | cytoplasm | 1.3.1.9 | HMPREF1397_RS10530 | -
10-methyl-undecanoyl-ACPmalonyl-[acyl-carrier-protein] C-acyltransferase (decarboxylating) | 10-methyl-undecanoyl-ACP + H+ + Malonyl-[acyl-carrier protein] → 12-methyl-3-oxo-tridecanoyl-ACP + acyl carrier protein + CO2 | cytoplasm | 2.3.1.41 | HMPREF1397_RS07450 and HMPREF1397_RS09555 | -
12-methyl-3-oxo-tridecanoyl-ACPNADP+ oxidoreductase | 12-methyl-3-oxo-tridecanoyl-ACP + H+ + NADPH ⇌ 12-methyl-3-hydroxy-tridecanoyl-ACP + NADP+ | cytoplasm | 1.1.1.100 | HMPREF1397_RS02710 or HMPREF1397_RS07460 | -
12-methyl-trans-tridec-2-enoyl-ACPNAD+ oxidoreductase (A-specific) | 12-methyl-trans-tridec-2-enoyl-ACP + H+ + NADH → 12-methyl-tridecanoyl-ACP + NAD+ | cytoplasm | 1.3.1.9 | HMPREF1397_RS10530 | -
12-methyl-tridecanoyl-ACPmalonyl-[acyl-carrier-protein] C-acyltransferase (decarboxylating) | 12-methyl-tridecanoyl-ACP + H+ + Malonyl-[acyl-carrier protein] → 14-methyl-3-oxo-pentadecanoyl-ACP + acyl carrier protein + CO2 | cytoplasm | 2.3.1.41 | HMPREF1397_RS07450 and HMPREF1397_RS09555 | -
14-methyl-3-oxo-pentadecanoyl-ACPNADP+ oxidoreductase | 14-methyl-3-oxo-pentadecanoyl-ACP + H+ + NADPH ⇌ 14-methyl-3-hydroxy-pentadecanoyl-ACP + NADP+ | cytoplasm | 1.1.1.100 | HMPREF1397_RS02710 or HMPREF1397_RS07460 | -
14-methyl-trans-pentadec-2-enoyl-ACPNAD+ oxidoreductase (A-specific) | 14-methyl-trans-pentadec-2-enoyl-ACP + H+ + NADH → 14-methyl-pentadecanoyl-ACP + NAD+ | cytoplasm | 1.3.1.9 | HMPREF1397_RS10530 | -
4-methyl-trans-pent-2-enoyl-ACPNAD+ oxidoreductase (A-specific) | 4-methyl-trans-pent-2-enoyl-ACP + H+ + NADH → 4-methyl-pentanoyl-ACP + NAD+ | cytoplasm | 1.3.1.9 | HMPREF1397_RS10530 | -
4-methyl-pentanoyl-ACPmalonyl-[acyl-carrier-protein] C-acyltransferase (decarboxylating) | 4-methyl-pentanoyl-ACP + H+ + Malonyl-[acyl-carrier protein] → 6-methyl-3-oxo-heptanoyl-ACP + acyl carrier protein + CO2 | cytoplasm | 2.3.1.41 | HMPREF1397_RS09555 and HMPREF1397_RS07450 | -
6-methyl-3-oxo-heptanoyl-ACPNADP+ oxidoreductase | 6-methyl-3-oxo-heptanoyl-ACP + H+ + NADPH ⇌ 6-methyl-3-hydroxy-heptanoyl-ACP + NADP+ | cytoplasm | 1.1.1.100 | HMPREF1397_RS07460 or HMPREF1397_RS02710 | -
6-methyl-trans-hept-2-enoyl-ACPNAD+ oxidoreductase (A-specific) | 6-methyl-trans-hept-2-enoyl-ACP + H+ + NADH → 6-methyl-heptanoyl-ACP + NAD+ | cytoplasm | 1.3.1.9 | HMPREF1397_RS10530 | -
6-methyl-heptanoyl-ACPmalonyl-[acyl-carrier-protein] C-acyltransferase (decarboxylating) | 6-methyl-heptanoyl-ACP + H+ + Malonyl-[acyl-carrier protein] → 8-methyl-3-oxo-nonanoyl-ACP + acyl carrier protein + CO2 | cytoplasm | 2.3.1.41 | HMPREF1397_RS07450 and HMPREF1397_RS09555 | -
8-methyl-3-oxo-nonanoyl-ACPNADP+ oxidoreductase | 8-methyl-3-oxo-nonanoyl-ACP + H+ + NADPH ⇌ 8-methyl-3-hydroxy-nonanoyl-ACP + NADP+ | cytoplasm | 1.1.1.100 | HMPREF1397_RS07460 or HMPREF1397_RS02710 | -
8-methyl-trans-non-2-enoyl-ACPNAD+ oxidoreductase (A-specific) | 8-methyl-trans-non-2-enoyl-ACP + H+ + NADH → 8-methyl-nonanoyl-ACP + NAD+ | cytoplasm | 1.3.1.9 | HMPREF1397_RS10530 | -
8-methyl-nonanoyl-ACPmalonyl-[acyl-carrier-protein] C-acyltransferase (decarboxylating) | 8-methyl-nonanoyl-ACP + H+ + Malonyl-[acyl-carrier protein] → 10-methyl-3-oxo-undecanoyl-ACP + acyl carrier protein + CO2 | cytoplasm | 2.3.1.41 | HMPREF1397_RS07450 and HMPREF1397_RS09555 | -
10-methyl-3-oxo-undecanoyl-ACPNADP+ oxidoreductase | 10-methyl-3-oxo-undecanoyl-ACP + H+ + NADPH ⇌ 10-methyl-3-hydroxy-undecanoyl-ACP + NADP+ | cytoplasm | 1.1.1.100 | HMPREF1397_RS07460 or HMPREF1397_RS02710 | -
beta-ketoacyl-ACP synthase | Acetyl-ACP + H+ + Malonyl-[acyl-carrier protein] → acyl carrier protein + Acetoacetyl-ACP + CO2 | cytoplasm | 2.3.1.41 | HMPREF1397_RS07450 and HMPREF1397_RS09555 | -
3-oxoacyl-[acyl-carrier-protein] reductase (n-C4:0) | Acetoacetyl-ACP + H+ + NADPH ⇌ (3R)-3-Hydroxyacyl-[acyl-carrier protein] + NADP+ | cytoplasm | 1.1.1.100 | HMPREF1397_RS02710 or HMPREF1397_RS07460 or WP_001160858.1 | -
3-hydroxyacyl-[acyl-carrier-protein] dehydratase (n-C4:0) | (3R)-3-Hydroxyacyl-[acyl-carrier protein] → But-2-enoyl-[acyl-carrier protein] + H2O | cytoplasm | 4.2.1.59 | - | -
enoyl-[acyl-carrier-protein] reductase (NADH) (n-C4:0) | But-2-enoyl-[acyl-carrier protein] + H+ + NADH → Butyryl-ACP (n-C4:0ACP) + NAD+ | cytoplasm | 1.3.1.9 | HMPREF1397_RS10530 | -
3-oxoacyl-[acyl-carrier-protein] synthase (n-C6:0) | Butyryl-ACP (n-C4:0ACP) + H+ + Malonyl-[acyl-carrier protein] → 3-Oxohexanoyl-[acyl-carrier protein] + acyl carrier protein + CO2 | cytoplasm | 2.3.1.41 | HMPREF1397_RS07450 and HMPREF1397_RS09555 | -
3-oxoacyl-[acyl-carrier-protein] reductase (n-C6:0) | 3-Oxohexanoyl-[acyl-carrier protein] + H+ + NADPH ⇌ (R)-3-Hydroxyhexanoyl-[acyl-carrier protein] + NADP+ | cytoplasm | 1.1.1.100 | HMPREF1397_RS07460 or HMPREF1397_RS02710 or WP_001160858.1 | -
3-hydroxyacyl-[acyl-carrier-protein] dehydratase (n-C6:0) | (R)-3-Hydroxyhexanoyl-[acyl-carrier protein] → H2O + trans-Hex-2-enoyl-[acyl-carrier protein] | cytoplasm | 4.2.1.59 | - | -
enoyl-[acyl-carrier-protein] reductase (NADH) (n-C6:0) | H+ + NADH + trans-Hex-2-enoyl-[acyl-carrier protein] → Hexanoyl-ACP (n-C6:0ACP) + NAD+ | cytoplasm | 1.3.1.9 | HMPREF1397_RS10530 | -
3-oxoacyl-[acyl-carrier-protein] synthase (n-C8:0) | H+ + Hexanoyl-ACP (n-C6:0ACP) + Malonyl-[acyl-carrier protein] → 3-Oxooctanoyl-[acyl-carrier protein] + acyl carrier protein + CO2 | cytoplasm | 2.3.1.41 | HMPREF1397_RS07450 and HMPREF1397_RS09555 | -
3-oxoacyl-[acyl-carrier-protein] reductase (n-C8:0) | 3-Oxooctanoyl-[acyl-carrier protein] + H+ + NADPH ⇌ (R)-3-Hydroxyoctanoyl-[acyl-carrier protein] + NADP+ | cytoplasm | 1.1.1.100 | HMPREF1397_RS02710 or HMPREF1397_RS07460 or WP_001160858.1 | -
3-hydroxyacyl-[acyl-carrier-protein] dehydratase (n-C8:0) | (R)-3-Hydroxyoctanoyl-[acyl-carrier protein] → H2O + trans-Oct-2-enoyl-[acyl-carrier protein] | cytoplasm | 4.2.1.59 | - | -
enoyl-[acyl-carrier-protein] reductase (NADH) (n-C8:0) | H+ + NADH + trans-Oct-2-enoyl-[acyl-carrier protein] → NAD+ + Octanoyl-ACP (n-C8:0ACP) | cytoplasm | 1.3.1.9 | HMPREF1397_RS10530 | -
3-oxoacyl-[acyl-carrier-protein] synthase (n-C10:0) | H+ + Malonyl-[acyl-carrier protein] + Octanoyl-ACP (n-C8:0ACP) → 3-Oxodecanoyl-[acyl-carrier protein] + acyl carrier protein + CO2 | cytoplasm | 2.3.1.41 | HMPREF1397_RS09555 and HMPREF1397_RS07450 | -
3-oxoacyl-[acyl-carrier-protein] reductase (n-C10:0) | 3-Oxodecanoyl-[acyl-carrier protein] + H+ + NADPH ⇌ (R)-3-Hydroxydecanoyl-[acyl-carrier protein] + NADP+ | cytoplasm | 1.1.1.100 | HMPREF1397_RS07460 or HMPREF1397_RS02710 or WP_001160858.1 | -
3-hydroxyacyl-[acyl-carrier-protein] dehydratase (n-C10:0) | (R)-3-Hydroxydecanoyl-[acyl-carrier protein] → H2O + trans-Dec-2-enoyl-[acyl-carrier protein] | cytoplasm | 4.2.1.59 | - | -
enoyl-[acyl-carrier-protein] reductase (NADH) (n-C10:0) | H+ + NADH + trans-Dec-2-enoyl-[acyl-carrier protein] → Decanoyl-ACP (n-C10:0ACP) + NAD+ | cytoplasm | 1.3.1.9 | HMPREF1397_RS10530 | -
3-oxoacyl-[acyl-carrier-protein] synthase (n-C12:0) | Decanoyl-ACP (n-C10:0ACP) + H+ + Malonyl-[acyl-carrier protein] → 3-Oxododecanoyl-[acyl-carrier protein] + acyl carrier protein + CO2 | cytoplasm | 2.3.1.41 | HMPREF1397_RS09555 and HMPREF1397_RS07450 | -
3-oxoacyl-[acyl-carrier-protein] reductase (n-C12:0) | 3-Oxododecanoyl-[acyl-carrier protein] + H+ + NADPH ⇌ (R)-3-Hydroxydodecanoyl-[acyl-carrier protein] + NADP+ | cytoplasm | 1.1.1.100 | HMPREF1397_RS07460 or HMPREF1397_RS02710 or WP_001160858.1 | -
3-hydroxyacyl-[acyl-carrier-protein] dehydratase (n-C12:0) | (R)-3-Hydroxydodecanoyl-[acyl-carrier protein] → H2O + trans-Dodec-2-enoyl-[acyl-carrier protein] | cytoplasm | 4.2.1.59 | - | -
enoyl-[acyl-carrier-protein] reductase (NADH) (n-C12:0) | H+ + NADH + trans-Dodec-2-enoyl-[acyl-carrier protein] → Dodecanoyl-ACP (n-C12:0ACP) + NAD+ | cytoplasm | 1.3.1.9 | HMPREF1397_RS10530 | -
3-oxoacyl-[acyl-carrier-protein] synthase (n-C14:0) | Dodecanoyl-ACP (n-C12:0ACP) + H+ + Malonyl-[acyl-carrier protein] → 3-Oxotetradecanoyl-[acyl-carrier protein] + acyl carrier protein + CO2 | cytoplasm | 2.3.1.41 | HMPREF1397_RS09555 and HMPREF1397_RS07450 | -
3-oxoacyl-[acyl-carrier-protein] reductase (n-C14:0) | 3-Oxotetradecanoyl-[acyl-carrier protein] + H+ + NADPH ⇌ (R)-3-Hydroxytetradecanoyl-[acyl-carrier protein] + NADP+ | cytoplasm | 1.1.1.100 | HMPREF1397_RS02710 or HMPREF1397_RS07460 or WP_001160858.1 | -
3-hydroxyacyl-[acyl-carrier-protein] dehydratase (n-C14:0) | (R)-3-Hydroxytetradecanoyl-[acyl-carrier protein] → H2O + trans-Tetradec-2-enoyl-[acyl-carrier protein] | cytoplasm | 4.2.1.59 | - | -
enoyl-[acyl-carrier-protein] reductase (NADH) (n-C14:0) | H+ + NADH + trans-Tetradec-2-enoyl-[acyl-carrier protein] → Myristoyl-ACP (n-C14:0ACP) + NAD+ | cytoplasm | 1.3.1.9 | HMPREF1397_RS10530 | -
3-oxoacyl-[acyl-carrier-protein] synthase (n-C16:0) | H+ + Malonyl-[acyl-carrier protein] + Myristoyl-ACP (n-C14:0ACP) → 3-Oxohexadecanoyl-[acyl-carrier protein] + acyl carrier protein + CO2 | cytoplasm | 2.3.1.41 | HMPREF1397_RS09555 and HMPREF1397_RS07450 | -
3-oxoacyl-[acyl-carrier-protein] reductase (n-C16:0) | 3-Oxohexadecanoyl-[acyl-carrier protein] + H+ + NADPH ⇌ R-3-hydroxypalmitoyl-[acyl-carrier protein] + NADP+ | cytoplasm | 1.1.1.100 | HMPREF1397_RS07460 or HMPREF1397_RS02710 or WP_001160858.1 | -
3-hydroxyacyl-[acyl-carrier-protein] dehydratase (n-C16:0) | R-3-hydroxypalmitoyl-[acyl-carrier protein] → H2O + trans-Hexadec-2-enoyl-[acyl-carrier protein] | cytoplasm | 4.2.1.59 | - | -
enoyl-[acyl-carrier-protein] reductase (NADH) (n-C16:0) | H+ + NADH + trans-Hexadec-2-enoyl-[acyl-carrier protein] → NAD+ + Palmitoyl-ACP (n-C16:0ACP) | cytoplasm | 1.3.1.9 | HMPREF1397_RS10530 | -
3-oxoacyl-[acyl-carrier-protein] synthase (n-C18:0) | H+ + Malonyl-[acyl-carrier protein] + Palmitoyl-ACP (n-C16:0ACP) → 3-Oxooctadecanoyl-[acyl-carrier protein] + acyl carrier protein + CO2 | cytoplasm | 2.3.1.41 | HMPREF1397_RS07450 and HMPREF1397_RS09555 | -
3-oxoacyl-[acyl-carrier-protein] reductase (n-C18:0) | 3-Oxooctadecanoyl-[acyl-carrier protein] + H+ + NADPH ⇌ (R)-3-Hydroxyoctadecanoyl-[acyl-carrier protein] + NADP+ | cytoplasm | 1.1.1.100 | HMPREF1397_RS02710 or HMPREF1397_RS07460 | -
3-hydroxyacyl-[acyl-carrier-protein] dehydratase (n-C18:0) | (R)-3-Hydroxyoctadecanoyl-[acyl-carrier protein] → H2O + trans-octadec-2-enoyl-[acyl-carrier protein] | cytoplasm | 4.2.1.59 | - | -
enoyl-[acyl-carrier-protein] reductase (NADH) (n-C18:0) | H+ + NADH + trans-octadec-2-enoyl-[acyl-carrier protein] → NAD+ + Octadecanoyl-ACP (n-C18:0ACP) | cytoplasm | 1.3.1.9 | HMPREF1397_RS10530 | -
Fatty Acid Synthase Polyunsaturated Fatty Acid Biosynthesis | 3-Oxostearoyl-ACP + H+ + NADPH → 3-Hydroxystearoyl-ACP + NADP+ | cytoplasm | 2.3.1.85 | WP_001160858.1 | -